iNL895 (YeastsModels): Reactions with no subsystem (part 3 of 6)
Organism: Yarrowia lipolytica
1296 reactions and 631 genes.

- phosphate + uridine <-> alpha-D-ribose 1-phosphate + uracil in the cytoplasm. pyrimidine-nucleoside phosphorylase (uracil), no gene assigned. PMID 18846089.
- PRPP + uracil <-> pyrophosphate + UMP in the cytoplasm. uracil phosphoribosyltransferase, encoded by YALI0F31273g.
- UMP + H2O -> phosphate + uridine in the cytoplasm. 5'-nucleotidase (UMP), encoded by YALI0F26785g.
- ATP + uridine -> ADP + H+ + UMP in the cytoplasm. uridine kinase (ATP:uridine), encoded by YALI0E31009g.
- ATP + UMP <-> ADP + UDP in the cytoplasm. UMP kinase, encoded by YALI0F09339g.
- GTP + uridine -> GDP + H+ + UMP in the cytoplasm. uridine kinase (GTP:uridine), encoded by YALI0E31009g.
- nicotinamide + H2O <-> ammonium + nicotinate in the cytoplasm. nicotinamidase, encoded by YALI0A21153g.
- PRPP + H+ + nicotinate -> pyrophosphate + nicotinic acid D-ribonucleotide in the cytoplasm. NAPRtase, encoded by YALI0B00220g.
- ATP + H+ + nicotinic acid D-ribonucleotide -> deamido-NAD(+) + pyrophosphate in the cytoplasm. nicotinate-nucleotide adenylyltransferase, encoded by YALI0E25652g.
- ammonium + ATP + deamido-NAD(+) -> AMP + pyrophosphate + H+ + NAD in the cytoplasm. NAD synthase (nh3), encoded by YALI0A20108g.
- nicotinamide + S-adenosyl-L-methionine -> 1-methylnicotinamide + S-adenosyl-L-homocysteine in the cytoplasm. nicotinamide N-methyltransferase, encoded by YALI0A09636g.
- S-adenosyl-L-homocysteine + H2O -> adenosine + L-homocysteine in the cytoplasm. adenosylhomocysteinase, encoded by YALI0F11759g.
- adenosine + H2O -> adenine + D-ribose in the cytoplasm. adenosine hydrolase, encoded by YALI0F03597g.
- adenosine + ATP -> ADP + AMP + H+ in the cytoplasm. adenosine kinase, encoded by YALI0F23463g.
- L-homocysteine + S-adenosyl-L-methionine -> H+ + L-methionine + S-adenosyl-L-homocysteine in the cytoplasm. homocysteine S-methyltransferase, encoded by YALI0F25641g.
- 5-methyltetrahydrofolate(2-) + L-homocysteine -> THF + H+ + L-methionine in the cytoplasm. methionine synthase, encoded by YALI0E12683g.
- ATP + guanosine -> ADP + GMP + H+ in the cytoplasm. guanosine kinase, no gene assigned. PMID 18846089.
- PRPP + 2 H+ + quinolinate(2-) -> CO2 + pyrophosphate + nicotinic acid D-ribonucleotide in the cytoplasm. nicotinate-nucleotide diphosphorylase (carboxylating), encoded by YALI0E07073g.
- pyrophosphate + orotidine 5'-(dihydrogen phosphate) <-> PRPP + orotate in the cytoplasm. orotate phosphoribosyltransferase, encoded by YALI0F21527g.
- S-methyl-5-thio-alpha-D-ribose 1-phosphate <-> S-methyl-5-thio-D-ribulose 1-phosphate in the cytoplasm. 5-methylthioribose-1-phosphate isomerase, no gene assigned. PMID 14506228.
- S-methyl-5-thio-D-ribulose 1-phosphate -> 5-(methylsulfanyl)-2,3-dioxopentyl phosphate + H2O in the cytoplasm. 5-methylthio-5-deoxy-D-ribulose 1-phosphate dehydratase, no gene assigned. PMID 14506228.
- 5-(methylsulfanyl)-2,3-dioxopentyl phosphate + 3 H2O -> 4-methylthio-2-oxobutanoate + formate + 6 H+ + phosphate in the cytoplasm. 2,3-diketo-5-methylthio-1-phosphopentane degradation reaction, encoded by YALI0D16797g and YALI0A14498g.
- acetyl-CoA + spermidine -> CoA + H+ + N(1)-acetylspermidine in the cytoplasm. spermidine acetyltransferase, no gene assigned. PMID 18846089.
- S-adenosylmethioninamine + spermidine -> 5'-S-methyl-5'-thioadenosine + H+ + spermine in the cytoplasm. spermine synthase, encoded by YALI0E04763g.
- oxygen + spermine + H2O -> 3-aminopropanal + hydrogen peroxide + spermidine in the cytoplasm. poylamine oxidase, encoded by YALI0B23430g.
- 8-amino-7-oxononanoate + S-adenosyl-L-methionine <-> 7,8-diaminononanoate + S-adenosyl-4-methylthio-2-oxobutanoate in the cytoplasm. adenosylmethionine-8-amino-7-oxononanoate transaminase, encoded by YALI0A08734g or YALI0C05709g.
- 7,8-diaminononanoate + ATP + CO2 <-> ADP + dethiobiotin + 3 H+ + phosphate in the cytoplasm. dethiobiotin synthase, encoded by YALIUNK1.
- dethiobiotin + polysulphur <-> biotin + 2 H+ in the cytoplasm. biotin synthase, encoded by YALI0D15400g.
- ATP + biotin + H+ -> biotinyl-5'-AMP + pyrophosphate in the cytoplasm. biotin-[acetyl-CoA-carboxylase] ligase, encoded by YALI0E30591g.
- oxygen + S-adenosyl-L-methionine + zymosterol -> ergosta-5,7,22,24(28)-tetraen-3beta-ol + H+ + S-adenosyl-L-homocysteine + 2 H2O in the cytoplasm. cholestenol delta-isomerase, lumped reaction, no gene assigned. PMID 18846089.
- 0.001531 1-phosphatidyl-1D-myo-inositol + 5.6e-05 14-demethyllanosterol + 9.6e-05 episterol + 0.000125 ergosta-5,7,22,24(28)-tetraen-3beta-ol + 0.005603 ergosterol + 0.000812 ergosterol ester + 0.000206 fatty acid + 0.000114 fecosterol + 3.2e-05 lanosterol + 0.000373 phosphatidyl-L-serine + 0.002884 phosphatidylcholine + 0.000697 phosphatidylethanolamine + 0.000781 triglyceride + 1.5e-05 zymosterol -> lipid in the cytoplasm. lipid production, no gene assigned. PMID 18687109.
- 2-(3-amino-3-carboxypropyl)-L-histidine + S-adenosyl-L-methionine -> 2-[3-carboxy-3-(methylammonio)propyl]-L-histidine + H+ + S-adenosyl-L-homocysteine in the cytoplasm. diphthine synthase, encoded by YALI0F17138g.
- L-histidine + S-adenosyl-L-methionine -> H+ + N(pros)-methyl-L-histidine + S-adenosyl-L-homocysteine in the cytoplasm. hnRNP arginine N-methyltransferase, encoded by YALI0E18282g.
- S-adenosyl-L-methionine + zymosterol -> fecosterol + H+ + S-adenosyl-L-homocysteine in the cytoplasm. S-adenosyl-methionine delta-24-sterol-c-methyltransferase, encoded by YALI0F08701g.
- fecosterol -> episterol in the cytoplasm. C-8 sterol isomerase, encoded by YALI0B17204g or YALI0E32065g.
- episterol + H+ + NADPH + oxygen -> ergosta-5,7,24(28)-trien-3beta-ol + NADP(+) + 2 H2O in the cytoplasm. C-5 sterol desaturase, encoded by YALI0D20878g.
- ergosta-5,7,24(28)-trien-3beta-ol + H+ + NADH + oxygen -> ergosta-5,7,22,24(28)-tetraen-3beta-ol + NAD + 2 H2O in the cytoplasm. C-22 sterol desaturase (NAD), encoded by (YALI0D11330g or YALI0D04983g) and YALI0A18062g and YALI0D12122g.
- ergosta-5,7,24(28)-trien-3beta-ol + H+ + NADPH + oxygen -> ergosta-5,7,22,24(28)-tetraen-3beta-ol + NADP(+) + 2 H2O in the cytoplasm. C-22 sterol desaturase (NADP), encoded by YALI0D04422g and YALI0A18062g.
- 2 S-adenosyl-L-methionine + uroporphyrinogen III -> H+ + precorrin-2 + 2 S-adenosyl-L-homocysteine in the cytoplasm. uroporphyrinogen methyltransferase, encoded by YALI0A01133g.
- L-cystathionine + H2O -> 2-oxobutanoate + ammonium + L-cysteine in the cytoplasm. cystathionine g-lyase, encoded by YALI0F05874g.
- L-cysteine + O-acetyl-L-homoserine -> acetate + H+ + L-cystathionine in the cytoplasm. cystathionine gamma-synthase, encoded by YALI0D17402g.
- L-cysteine + O-succinyl-L-homoserine -> H+ + L-cystathionine + succinate in the cytoplasm. O-succinylhomoserine lyase (L-cysteine), no gene assigned. PMID 8511969.
- L-serine -> ammonium + pyruvate in the cytoplasm. L-serine deaminase, encoded by YALI0E10307g.
- acetyl-CoA + L-serine -> CoA + O-acetyl-L-serine in the cytoplasm. serine O-acetyltransferase, no gene assigned. PMID 8335636.
- L-histidinol phosphate + H2O -> L-histidinol + phosphate in the cytoplasm. histidinol-phosphatase, encoded by YALI0E05049g.
- L-histidinol + 2 NAD + H2O -> 3 H+ + L-histidine + 2 NADH in the cytoplasm. histidinol dehydrogenase, encoded by YALI0A15950g.
- dihydroxyacetone phosphate + H+ + NADH -> NAD + glycerol 3-phosphate in the cytoplasm. glycerol-3-phosphate dehydrogenase (NAD), encoded by YALI0B02948g.
- dihydroxyacetone phosphate -> methylglyoxal + phosphate in the cytoplasm. methylglyoxal synthase, no gene assigned. PMID 18846089.
- H+ + methylglyoxal + NADPH -> (S)-lactaldehyde + NADP(+) in the cytoplasm. L-lactaldehyde:NADP+ 1-oxidoreductase, encoded by YALI0F24937g or YALI0D07062g or YALI0C00319g or YALI0F18590g or YALI0D12386g or YALI0B08052g or YALI0F09097g or YALI0C20251g or YALI0D08778g or YALI0D11616g or YALI0E18348g or YALI0F06974g or YALI0B21780g or YALI0D04092g or YALI0A15906g or YALI0C13508g or YALI0C09119g or YALI0D07634g or YALI0B07117g or YALI0B15268g or YALI0A19910g.
- (S)-lactaldehyde + NAD + H2O -> (S)-lactate + 2 H+ + NADH in the cytoplasm. lactaldehyde dehydrogenase, no gene assigned. PMID 3908097.
- dihydroxyacetone phosphate + iminoaspartic acid -> phosphate + quinolinate(2-) + 2 H2O in the cytoplasm. quinolinate synthase, no gene assigned. PMID 18846089.
- L-tryptophan + oxygen -> N-formyl-L-kynurenine in the cytoplasm. L-tryptophan:oxygen 2,3-oxidoreductase (decyclizing), encoded by YALI0F26455g.
- N-formyl-L-kynurenine + H2O -> formate + H+ + L-kynurenine in the cytoplasm. N-formyl-L-kynurenine amidohydrolase, encoded by YALI0E28787g.
- L-kynurenine + H2O -> anthranilate + H+ + L-alanine in the cytoplasm. kynureninase, encoded by YALI0B22902g.
- L-alanine + pimeloyl-CoA <-> 8-amino-7-oxononanoate + CO2 + CoA + 4 H+ in the cytoplasm. 8-amino-7-oxononanoate synthase, no gene assigned. PMID 16269718.
- glyoxylate + L-alanine -> L-glycine + pyruvate in the cytoplasm. alanine glyoxylate aminotransferase, encoded by YALI0E16643g.
- H+ + L-kynurenine + NADPH + oxygen -> 3-hydroxy-L-kynurenine + NADP(+) + H2O in the cytoplasm. kynurenine 3-monooxygenase, encoded by YALI0D09867g.
- 3-hydroxy-L-kynurenine + H2O -> 3-hydroxyanthranilate + L-alanine in the cytoplasm. 3-hydroxy-L-kynurenine hydrolase, encoded by YALI0B22902g.
- 3-hydroxyanthranilate + oxygen -> 2-amino-3-(3-oxoprop-1-enyl)but-2-enedioate + H+ in the cytoplasm. 3-hydroxyanthranilate 3,4-dioxygenase, encoded by YALI0B02852g.
- 2-amino-3-(3-oxoprop-1-enyl)but-2-enedioate -> H+ + quinolinate(2-) + H2O in the cytoplasm. quinolinate synthase, no gene assigned. PMID 18846089.
- chorismate(2-) -> prephenate(2-) in the cytoplasm. chorismate mutase, encoded by YALI0E17479g.
- H+ + prephenate(2-) -> CO2 + keto-phenylpyruvate + H2O in the cytoplasm. prephenate dehydratase, encoded by YALI0B17336g.
- NAD + prephenate(2-) -> 3-(4-hydroxyphenyl)pyruvate + CO2 + NADH in the cytoplasm. prephenate dehydrogenase, no gene assigned. PMID 18846089.
- chorismate(2-) -> 4-hydroxybenzoate + pyruvate in the cytoplasm. chorismate pyruvate lyase, no gene assigned. PMID 18846089.
- 4-hydroxybenzoate + nonaprenyl diphosphate <-> pyrophosphate + 2 H+ + nonaprenyl 4-hydroxybenzoate in the cytoplasm. CAAX farnesyltransferase, encoded by YALI0D14762g and YALI0B16126g.
- 2-phospho-D-glyceric acid <-> phosphoenolpyruvate + H2O in the cytoplasm. enolase, encoded by YALI0F16819g.
- ADP + H+ + phosphoenolpyruvate -> ATP + pyruvate in the cytoplasm. pyruvate kinase, encoded by YALI0F09185g.
- ATP + L-aspartate + L-glutamine + H2O -> AMP + pyrophosphate + H+ + L-asparagine + L-glutamate in the cytoplasm. asparagine synthase (glutamine-hydrolysing), encoded by YALI0A13387g.
- 2 ATP + bicarbonate + L-glutamine + H2O -> 2 ADP + carbamoyl phosphate + 2 H+ + L-glutamate + phosphate in the cytoplasm. carbamoyl-phosphate synthase (glutamine-hydrolysing), encoded by (YALI0C23969g or YALI0E09493g) and (YALI0D07370g or YALI0E09493g).
- carbamoyl phosphate + L-aspartate -> H+ + N-carbamoyl-L-aspartate + phosphate in the cytoplasm. aspartate carbamoyltransferase, encoded by YALI0E09493g.
- (S)-dihydroorotate + H2O <-> H+ + N-carbamoyl-L-aspartate in the cytoplasm. dihydroorotase, encoded by YALI0F22781g.
- carbamoyl phosphate + ornithine -> H+ + L-citrulline + phosphate in the cytoplasm. ornithine carbamoyltransferase, encoded by YALI0D14894g.
- ATP + L-aspartate + L-citrulline <-> (N(omega)-L-arginino)succinic acid + AMP + pyrophosphate + H+ in the cytoplasm. argininosuccinate synthase, encoded by YALIUNK2.
- (N(omega)-L-arginino)succinic acid <-> fumarate + L-arginine in the cytoplasm. argininosuccinate lyase, encoded by YALI0D26367g.
- fumarate + H2O <-> (S)-malate in the cytoplasm. fumarase, encoded by YALI0C06776g.
- (S)-dihydroorotate + fumarate -> orotate + succinate in the cytoplasm. Fumarate dependent DHORD, encoded by YALI0D18920g.
- L-arginine + H2O -> ornithine + urea in the cytoplasm. arginase, encoded by YALI0E07535g.
- H+ + ornithine -> CO2 + putrescine in the cytoplasm. ornithine decarboxylase, encoded by YALI0B11330g.
- allantoate + H2O <-> urea + ureidoglycolic acid in the cytoplasm. allantoate amidinohydrolase, encoded by YALI0D18337g.
- ATP + bicarbonate + urea <-> ADP + H+ + phosphate + urea-1-carboxylic acid in the cytoplasm. urea carboxylase, encoded by YALI0E35156g.
- 3 H+ + urea-1-carboxylic acid + H2O -> 2 ammonium + 2 CO2 in the cytoplasm. allophanate hydrolase, encoded by YALI0E35156g.
- 2 H+ + ureidoglycolic acid + H2O <-> 2 ammonium + CO2 + glyoxylate in the cytoplasm. ureidoglycolate hydrolase, encoded by YALI0F06710g.
- acetyl-CoA + glyoxylate + H2O -> (S)-malate + CoA + H+ in the cytoplasm. malate synthase, encoded by YALI0E15708g.
- ATP + L-glutamine + UTP + H2O -> ADP + CTP + 2 H+ + L-glutamate + phosphate in the cytoplasm. CTP synthase (glutamine), encoded by YALI0B05368g.
- choline phosphate + CTP + H+ -> CDP-choline + pyrophosphate in the cytoplasm. choline phosphate cytididyltransferase, encoded by YALI0D18271g.
- CTP + dolichol -> CDP + dolichyl phosphate + H+ in the cytoplasm. dolichol kinase, encoded by YALI0E18942g.
- ATP + CMP <-> ADP + CDP in the cytoplasm. cytidylate kinase (CMP), no gene assigned. PMID 18846089.
- ATP + CDP <-> ADP + CTP in the cytoplasm. nucleoside diphosphate kinase, encoded by YALI0F09229g.
- (R)-mevalonate + CTP -> (R)-5-phosphomevalonic acid + CDP + H+ in the cytoplasm. mevalonate kinase (ctp), encoded by YALI0B16038g.
- (R)-5-phosphomevalonic acid + ATP -> (R)-5-diphosphomevalonic acid + ADP in the cytoplasm. phosphomevalonate kinase, encoded by YALI0E06193g.
- (R)-5-diphosphomevalonic acid + ATP -> ADP + CO2 + isopentenyl diphosphate + phosphate in the cytoplasm. mevalonate pyrophoshate decarboxylase, encoded by YALI0F05632g.
- isopentenyl diphosphate + prenyl diphosphate -> pyrophosphate + geranyl diphosphate in the cytoplasm. dimethylallyltranstransferase, encoded by YALI0E05753g.
- geranyl diphosphate + isopentenyl diphosphate -> 2-trans,6-trans-farnesyl diphosphate + pyrophosphate in the cytoplasm. geranyltranstransferase, encoded by YALI0E05753g.
- 2-trans,6-trans-farnesyl diphosphate + isopentenyl diphosphate -> 2-trans,6-trans,10-trans-geranylgeranyl diphosphate + pyrophosphate in the cytoplasm. farnesyltranstransferase, encoded by YALI0D17050g.
- 2-trans,6-trans,10-trans-geranylgeranyl diphosphate + isopentenyl diphosphate -> pyrophosphate + pentaprenyl diphosphate in the cytoplasm. geranylgeranyltranstransferase, no gene assigned. PMID 15792955.
- 2 2-trans,6-trans-farnesyl diphosphate + H+ + NADPH -> 2 pyrophosphate + NADP(+) + squalene in the cytoplasm. squalene synthase, encoded by YALI0A10076g.
- isopentenyl diphosphate <-> prenyl diphosphate in the cytoplasm. isopentenyl-diphosphate D-isomerase, encoded by YALI0F04015g.
- (R)-mevalonate + UTP <-> (R)-5-phosphomevalonic acid + H+ + UDP in the cytoplasm. mevalonate kinase (UTP), encoded by YALI0B16038g.
- CTP + H+ + O-phosphoethanolamine -> CDP-ethanolamine + pyrophosphate in the cytoplasm. phosphoethanolamine cytidyltransferase, encoded by YALI0C06303g.
- CDP-ethanolamine + diglyceride <-> CMP + H+ + phosphatidylethanolamine in the cytoplasm. choline/ethanolaminephosphotransferase, encoded by YALI0C10989g.
- L-glutamine + H2O -> ammonium + L-glutamate in the cytoplasm. glutaminase, no gene assigned. PMID 3309138.
- H+ + L-gamma-glutamyl phosphate + NADH -> L-glutamic 5-semialdehyde + NAD + phosphate in the cytoplasm. glutamate-5-semialdehyde dehydrogenase, encoded by YALI0E30481g.
- octanoate -> short-chain fatty acid in the cytoplasm. isa short-chain fatty acid, no gene assigned.
- diglyceride + short-chain fatty acid <-> triglyceride in the cytoplasm. triacylglycerol lipase, encoded by YALI0E31515g.
- short-chain fatty acid -> fatty acid in the cytoplasm. isa fatty acid, no gene assigned.
- acetyl-CoA + 9 H+ + 3 malonyl-CoA + 6 NADPH -> 3 CO2 + 3 CoA + 6 NADP(+) + octanoyl-CoA + 3 H2O in the cytoplasm. fatty acyl-CoA synthase (n-C8:0CoA), lumped reaction, encoded by YALI0E23185g and YALI0B15059g and YALI0C11407g and YALI0B19382g.
- 3 H+ + malonyl-CoA + 2 NADPH + octanoyl-CoA -> CO2 + CoA + decanoyl-CoA + 2 NADP(+) + H2O in the cytoplasm. fatty acyl-CoA synthase (n-C10:0CoA), encoded by YALI0E23185g and YALI0B15059g and YALI0C11407g and YALI0B19382g.
- decanoyl-CoA + 3 H+ + malonyl-CoA + 2 NADPH -> CO2 + CoA + lauroyl-CoA + 2 NADP(+) + H2O in the cytoplasm. fatty-acyl-CoA synthase (n-C12:0CoA), encoded by YALI0E23185g and YALI0B15059g and YALI0C11407g and YALI0B19382g.
- 3 H+ + lauroyl-CoA + malonyl-CoA + 2 NADPH -> CO2 + CoA + myristoyl-CoA + 2 NADP(+) + H2O in the cytoplasm. fatty-acyl-CoA synthase (n-C14:0CoA), encoded by YALI0E23185g and YALI0B15059g and YALI0C11407g and YALI0B19382g.
- ATP + CoA + myristate <-> AMP + pyrophosphate + myristoyl-CoA in the cytoplasm. fatty-acid--CoA ligase (tetradecanoate), encoded by YALI0D17864g.
- 3 H+ + malonyl-CoA + myristoyl-CoA + 2 NADPH -> CO2 + CoA + 2 NADP(+) + palmitoyl-CoA + H2O in the cytoplasm. fatty-acyl-CoA synthase (n-C16:0CoA), encoded by YALI0E23185g and YALI0B15059g and YALI0C11407g and YALI0B19382g.
- ATP + CoA + palmitate <-> AMP + pyrophosphate + palmitoyl-CoA in the cytoplasm. fatty-acid--CoA ligase (hexadecanoate), encoded by YALI0D17864g.
- 3 H+ + malonyl-CoA + 2 NADPH + palmitoyl-CoA -> CO2 + CoA + 2 NADP(+) + stearoyl-CoA + H2O in the cytoplasm. fatty-acyl-CoA synthase (n-C18:0CoA), encoded by YALI0E23185g and YALI0B15059g and YALI0C11407g and YALI0B19382g.
- ATP + CoA + stearate <-> AMP + pyrophosphate + stearoyl-CoA in the cytoplasm. fatty-acid--CoA ligase (octadecanoate), encoded by YALI0D17864g.
- H+ + NADPH + oxygen + stearoyl-CoA -> NADP(+) + oleoyl-CoA + 2 H2O in the cytoplasm. stearoyl-CoA desaturase (n-C18:0CoA -> n-C18:1CoA), encoded by YALI0C05951g.
- ATP + CoA + oleate <-> AMP + pyrophosphate + oleoyl-CoA in the cytoplasm. fatty-acid--CoA ligase (octadecenoate), encoded by YALI0D17864g.
- H+ + NADPH + oleoyl-CoA + oxygen -> NADP(+) + octadec-9-ynoyl-CoA + 2 H2O in the cytoplasm. Oleoyl-CoA desaturase (n-C18:1CoA -> n-C18:2CoA), no gene assigned. PMID 18846089.
- ATP + CoA + linoleic acid <-> AMP + pyrophosphate + octadec-9-ynoyl-CoA in the cytoplasm. fatty-acid--CoA ligase (octadecynoate), encoded by YALI0D17864g.
- palmitoyl-CoA + protein with dicysteine at C-terminal <-> CoA + palmitoylated protein in the cytoplasm. palmitoyl transferase, encoded by YALI0E21780g.
- palmitoyl-CoA + SYN8 <-> palmitoylated YAL014C in the cytoplasm. palmitoyl transferase for SNarE YAL014C, encoded by YALI0B01606g and YALI0E17875g.
- palmitoyl-CoA + SNC1 <-> palmitoylated YAL030W in the cytoplasm. palmitoyl transferase for SNarE YAL030W, encoded by YALI0B01606g and (YALI0A03113g or YALI0B04026g or YALI0E00594g).
- palmitoyl-CoA + TLG1 <-> palmitoylated YDR468C in the cytoplasm. palmitoyl transferase for SNarE YDR468C, encoded by YALI0B01606g and YALI0B05786g.
- H+ + NADPH + oxygen + palmitoyl-CoA -> hexadec-2-enoyl-CoA + NADP(+) + 2 H2O in the cytoplasm. palmitoyl-CoA desaturase (n-C16:0CoA -> n-C16:1CoA), encoded by YALI0C05951g.
- ATP + CoA + palmitoleate <-> AMP + pyrophosphate + hexadec-2-enoyl-CoA in the cytoplasm. fatty-acid--CoA ligase (hexadecenoate), encoded by YALI0D17864g.
- palmitoyl-CoA + CHS3 <-> palmitoylated YBR023C in the cytoplasm. palmitoylation of chs3p, encoded by YALI0D26345g and YALI0C24354g.
- glycylpeptide + myristoyl-CoA -> CoA + H+ + N-tetradecanoylglycylpeptide in the cytoplasm. glycylpeptide N-tetradecanoyltransferase, encoded by YALI0E01078g.
- H+ + myristoyl-CoA + NADPH + oxygen -> NADP(+) + tetradecenoyl-CoA + 2 H2O in the cytoplasm. myristicoyl-CoA desaturase (n-C14:0CoA -> n-C14:1CoA), no gene assigned. PMID 18846089.
- ATP + CoA + myristoleate <-> AMP + pyrophosphate + tetradecenoyl-CoA in the cytoplasm. fatty-acid--CoA ligase (tetradecenoate), encoded by YALI0D17864g.
- acetyl-CoA + L-homoserine <-> CoA + O-acetyl-L-homoserine in the cytoplasm. homoserine O-trans-acetylase, encoded by YALI0E00836g.
- methanethiol + O-acetyl-L-homoserine -> acetate + H+ + L-methionine in the cytoplasm. O-acetylhomoserine (thiol)-lyase, encoded by YALI0D25168g.
- hydrogen sulfide + O-acetyl-L-homoserine -> acetate + H+ + L-homocysteine in the cytoplasm. O-acetylhomoserine (thiol)-lyase, encoded by YALI0D25168g.
- acetyl-CoA + protein with N-terminal(Met-Glu) <-> CoA + acetylated protein with terminal(Met-Glu) in the cytoplasm. NatC acetylation, encoded by YALI0F08591g and YALI0C11539g.
- acetyl-CoA + protein with N-terminal(Met-Ile) <-> CoA + acetylated protein with terminal(Met-Ile) in the cytoplasm. NatC acetylation, encoded by YALI0F08591g and YALI0C11539g.
- acetyl-CoA + protein with N-terminal(Met-Leu) <-> CoA + acetylated protein with terminal(Met-Leu) in the cytoplasm. NatC acetylation, encoded by YALI0F08591g and YALI0C11539g.
- acetyl-CoA + protein with N-terminal(Met-Trp) <-> CoA + acetylated protein with terminal(Met-Trp) in the cytoplasm. NatC acetylation, encoded by YALI0F08591g and YALI0C11539g.
- acetyl-CoA + protein with N-terminal(Met-Phe) <-> CoA + acetylated protein with terminal(Met-Phe) in the cytoplasm. NatC acetylation, encoded by YALI0F08591g and YALI0C11539g.
- H+ + L-2-amino-3-oxobutanoate -> aminoacetone + CO2 in the cytoplasm. L-2-amino-3-oxobutanoate decarboxylation (spontaneous), no gene assigned. PMID 18846089.
- aminoacetone + oxygen + H2O -> ammonium + hydrogen peroxide + methylglyoxal in the cytoplasm. Aminoacetone:oxygen oxidoreductase(deaminating)(flavin-containing), no gene assigned. PMID 3086094.
- ATP + H+ + L-2-aminoadipate(2-) + NADH -> AMP + pyrophosphate + L-allysine + NAD in the cytoplasm. L-aminoadipate-semialdehyde dehydrogenase (NADH), encoded by YALI0E06457g and YALI0E09306g.
- ATP + H+ + L-2-aminoadipate(2-) + NADPH -> AMP + pyrophosphate + L-allysine + NADP(+) in the cytoplasm. L-aminoadipate-semialdehyde dehydrogenase (NADPH), encoded by YALI0E06457g and YALI0E09306g.
- 3 H+ + malonyl-CoA + 2 NADPH + palmitate -> CO2 + CoA + 2 NADP(+) + stearate + H2O in the cytoplasm. fatty acid synthase (n-C18:0), encoded by YALI0E23185g and YALI0B15059g and YALI0C11407g and YALI0B19382g.
- 9 H+ + 3 malonyl-CoA + 6 NADPH + stearate -> 3 CO2 + 3 CoA + lignoceric acid + 6 NADP(+) + 3 H2O in the cytoplasm. fatty acid synthase (n-C24:0), lumped reaction, encoded by YALI0A04983g and YALI0B20196g.
- 3 H+ + lignoceric acid + malonyl-CoA + 2 NADPH -> CO2 + cerotate + CoA + 2 NADP(+) + H2O in the cytoplasm. fatty acid synthase (n-C26:0), encoded by YALI0A04983g and YALI0B20196g.
- stearoyl-[acyl-carrier protein] + H2O <-> H+ + stearate + acyl-carrier protein in the cytoplasm. fatty-acyl-ACP hydrolase, encoded by YALI0B15059g and YALI0B19382g.
- lauroyl-[acyl-carrier protein] + H2O <-> H+ + laurate + acyl-carrier protein in the cytoplasm. fatty-acyl-ACP hydrolase, encoded by YALI0B15059g and YALI0B19382g.
- 4 H+ + laurate + malonyl-CoA + 3 NADPH + oxygen -> CO2 + CoA + myristoleate + 3 NADP(+) + 3 H2O in the cytoplasm. fatty acid synthase (n-C14:1), encoded by YALI0B20196g.
- (Z)-tetradec-7-enoyl-[acyl-carrier protein] + H2O <-> H+ + myristoleate + acyl-carrier protein in the cytoplasm. fatty-acyl-ACP hydrolase, encoded by YALI0B15059g and YALI0B19382g.
- myristoyl-[acyl-carrier protein] + H2O <-> H+ + myristate + acyl-carrier protein in the cytoplasm. fatty-acyl-ACP hydrolase, encoded by YALI0B15059g and YALI0B19382g.
- 4 H+ + malonyl-CoA + myristate + 3 NADPH + oxygen -> CO2 + CoA + 3 NADP(+) + palmitoleate + 3 H2O in the cytoplasm. fatty acid synthase (n-C16:1), encoded by YALI0B20196g.
- cis-palmitoleoyl-[acyl-carrier protein] + H2O <-> H+ + palmitoleate + acyl-carrier protein in the cytoplasm. fatty-acyl-ACP hydrolase, encoded by YALI0B15059g and YALI0B19382g.
- palmitoyl-[acyl-carrier protein] + H2O <-> H+ + palmitate + acyl-carrier protein in the cytoplasm. fatty-acyl-ACP hydrolase, encoded by YALI0B15059g and YALI0B19382g.
- 4 H+ + malonyl-CoA + 3 NADPH + oxygen + palmitate -> CO2 + CoA + 3 NADP(+) + oleate + 3 H2O in the cytoplasm. fatty acid synthase (n-C18:1), encoded by YALI0B20196g.
- cis-vaccenoyl-[acyl-carrier protein] + H2O <-> H+ + oleate + acyl-carrier protein in the cytoplasm. fatty-acyl-ACP hydrolase, encoded by YALI0B15059g and YALI0B19382g.
- octadec-9-ynoyl-[acyl-carrier protein] + H2O <-> H+ + linoleic acid + acyl-carrier protein in the cytoplasm. fatty-acyl-ACP hydrolase, encoded by YALI0B15059g and YALI0B19382g.
- malonyl-CoA + acyl-carrier protein <-> carboxyacetyl-[acyl-carrier protein] + CoA in the cytoplasm. malonyl-CoA-ACP transacylase, encoded by YALI0B15059g and YALI0B19382g.
- hexadecane <-> palmitate in the cytoplasm. hexadecane dehydrogenase, encoded by YALI0E25982g and (YALI0D25630g or YALI0E17787g or YALI0A16379g or YALI0A15147g) and YALI0F04444g.
- decanoate -> short-chain fatty acid in the cytoplasm. isa short-chain fatty acid, no gene assigned.
- decane <-> decanoate in the cytoplasm. decane dehydrogenase, encoded by YALI0E25982g and (YALI0D25630g or YALI0E17787g or YALI0A16379g or YALI0A15147g) and YALI0F04444g.
- 5,10-methylenetetrahydrofolate(2-) + 2 H+ + NADPH -> 5-methyltetrahydrofolate(2-) + NADP(+) in the cytoplasm. 5,10-methylenetetrahydrofolatereductase (NADPH), encoded by YALI0B00572g.
- 5,10-methylenetetrahydrofolate(2-) + NAD -> 5,10-methenyl-THF + NADH in the cytoplasm. methylenetetrahydrofolate dehydrogenase (NAD), encoded by YALI0B12078g.
- phosphoribosyl-formamido-carboxamide <-> IMP + H2O in the cytoplasm. inosine monophosphate cyclohydrolase, encoded by YALI0D24409g.
- 3',5'-cyclic IMP + H2O -> H+ + IMP in the cytoplasm. 3',5'-cyclic-nucleotide phosphodiesterase, encoded by YALI0A08041g.
- 3',5'-cyclic GMP + H2O -> GMP + H+ in the cytoplasm. 3',5'-cyclic-nucleotide phosphodiesterase, encoded by YALI0A08041g.
- 3',5'-cyclic CMP + H2O -> CMP + H+ in the cytoplasm. 3',5'-cyclic-nucleotide phosphodiesterase, encoded by YALI0A08041g.
- 3-(4-hydroxyphenyl)pyruvate + H+ + NADH -> 3-(4-hydroxyphenyl)lactate + NAD in the mitochondrion. 3-(4-hydroxyphenyl-)lactate formation, no gene assigned. PMID 18846089.
- 3-(4-hydroxyphenyl)lactate -> trans-4-coumarate + H2O in the mitochondrion. 4-hydroxycinnamate formation, no gene assigned. PMID 18846089.
- ATP + CoA + trans-4-coumarate -> 4-coumaroyl-CoA + AMP + pyrophosphate in the mitochondrion. coumaroyl-CoA formation, no gene assigned. PMID 11583838.
- 4-coumaroyl-CoA + CoA + NAD + H2O -> 4-hydroxybenzoyl-CoA + acetyl-CoA + H+ + NADH in the mitochondrion. 4-hydroxybenzoyl-CoA formation, no gene assigned. PMID 11583838.
- 4-hydroxybenzoyl-CoA + H2O -> 4-hydroxybenzoate + CoA + H+ in the mitochondrion. 4-hydroxybenzoate formation, no gene assigned. PMID 11583838.
- 4-hydroxybenzoate + hexaprenyl diphosphate -> 3-hexaprenyl-4-hydroxybenzoic acid + pyrophosphate in the mitochondrion. hydroxybenzoate octaprenyltransferase, encoded by YALI0F05610g.
- 3-hexaprenyl-4-hydroxybenzoic acid + 0.5 oxygen -> 3-hexaprenyl-4,5-dihydroxybenzoic acid in the cytoplasm. 3-hexaprenyl-4,5-dihydroxybenzoate hydroxylase, no gene assigned. PMID 15792955.
- 3-oxodecanoyl-CoA + H+ + NADH <-> (S)-3-hydroxydecanoyl-CoA + NAD in the peroxisome. 3-hydroxyacyl-CoA dehydrogenase (3-oxodecanoyl-CoA), encoded by YALI0E15378g.
- (S)-3-hydroxydecanoyl-CoA <-> trans-dec-2-enoyl-CoA + H2O in the peroxisome. 3-hydroxyacyl-CoA dehydratase (3-hydroxydecanoyl-CoA), encoded by YALI0E15378g.
- 3-oxolauroyl-CoA + H+ + NADH <-> (S)-3-hydroxylauroyl-CoA + NAD in the peroxisome. 3-hydroxyacyl-CoA dehydrogenase (3-oxodecanoyl-CoA), encoded by YALI0E15378g.
- (S)-3-hydroxylauroyl-CoA <-> trans-dodec-2-enoyl-CoA + H2O in the peroxisome. 3-hydroxyacyl-CoA dehydratase (3-hydroxydodecanoyl-CoA), encoded by YALI0E15378g.
- 3-oxopalmitoyl-CoA + H+ + NADH <-> (S)-3-hydroxypalmitoyl-CoA + NAD in the peroxisome. 3-hydroxyacyl-CoA dehydrogenase (3-oxohexadecanoyl-CoA), encoded by YALI0E15378g.
- (S)-3-hydroxypalmitoyl-CoA <-> hexadec-2-enoyl-CoA + H2O in the peroxisome. 3-hydroxyacyl-CoA dehydratase (3-hydroxyhexadecanoyl-CoA), encoded by YALI0E15378g.
- 7 CoA + hexadec-2-enoyl-CoA + 7 NAD + NADPH + 7 oxygen + 7 H2O -> 8 acetyl-CoA + 6 H+ + 7 hydrogen peroxide + 7 NADH + NADP(+) in the peroxisome. fatty acid oxidation, encoded by (YALI0C23859g or YALI0D24750g or YALI0E06567g or YALI0E27654g or YALI0E32835g or YALI0F10857g) and YALI0E18568g and YALI0E15378g and YALI0F22121g and YALI0C03003g.
- (R)-carnitine + acetyl-CoA <-> CoA + O-acetylcarnitine in the peroxisome. carnitine O-acetyltransferase, encoded by YALI0B10340g.
- acetyl-CoA + oxaloacetate(2-) + H2O -> citrate(3-) + CoA + H+ in the peroxisome. citrate synthase, encoded by YALI0E00638g or YALI0E02684g.
- acetyl-CoA + glyoxylate + H2O -> (S)-malate + CoA + H+ in the peroxisome. malate synthase, encoded by YALI0E15708g.
- (S)-malate + NAD <-> H+ + NADH + oxaloacetate(2-) in the peroxisome. malate dehydrogenase, encoded by YALI0E14190g or YALI0D16753g.
- 2-oxoglutarate + L-aspartate <-> L-glutamate + oxaloacetate(2-) in the peroxisome. aspartate transaminase, encoded by YALI0F29337g.
- 3-(4-hydroxyphenyl)pyruvate + L-glutamate -> 2-oxoglutarate + L-tyrosine in the peroxisome. tyrosine transaminase, encoded by YALI0F29337g.
- 2-oxoglutarate + erythro-4-hydroxy-L-glutamic acid -> 4-hydroxy-2-oxoglutarate(2-) + L-glutamate in the peroxisome. L-erythro-4-hydroxyglutamate:2-oxoglutarate aminotransferase, encoded by YALI0F29337g.
- CoA + NAD + butyryl-CoA + oxygen + H2O <-> acetyl-CoA + H+ + hydrogen peroxide + NADH in the peroxisome. fatty acid oxidation (butyryl-CoA), encoded by YALI0E15378g and YALI0E18568g and (YALI0E32835g or YALI0E06567g or YALI0D24750g or YALI0C23859g or YALI0E27654g or YALI0F10857g).
- isocitrate(3-) + NADP(+) -> 2-oxoglutarate + CO2 + NADPH in the peroxisome. isocitrate dehydrogenase (NADP+), encoded by YALI0F04095g.
- 7 CoA + hexadec-2-enoyl-CoA + 7 NAD + 6 oxygen + 7 H2O -> 8 acetyl-CoA + 7 H+ + 6 hydrogen peroxide + 7 NADH in the peroxisome. fatty acid oxidation, encoded by (YALI0C23859g or YALI0D24750g or YALI0E06567g or YALI0E27654g or YALI0E32835g or YALI0F10857g) and YALI0E18568g and YALI0E15378g and YALI0F22121g.
- ATP + CoA + palmitoleate <-> AMP + pyrophosphate + hexadec-2-enoyl-CoA in the peroxisome. fatty-acid--CoA ligase (hexadecenoate), encoded by YALI0D17864g.
- 3-oxooctadecanoyl-CoA + H+ + NADH <-> 3-hydroxyoctadecanoyl-CoA + NAD in the peroxisome. 3-hydroxyacyl-CoA dehydrogenase (3-oxooctadecanoyl-CoA), encoded by YALI0E15378g.
- 3-hydroxyoctadecanoyl-CoA <-> trans-octadec-2-enoyl-CoA + H2O in the peroxisome. 3-hydroxyacyl-CoA dehydratase (3-hydroxyoctadecanoyl-CoA), encoded by YALI0E15378g.
- 3-oxotetradecanoyl-CoA + H+ + NADH <-> (S)-3-hydroxytetradecanoyl-CoA + NAD in the peroxisome. 3-hydroxyacyl-CoA dehydrogenase (3-oxotetradecanoyl-CoA), encoded by YALI0E15378g.
- (S)-3-hydroxytetradecanoyl-CoA <-> trans-tetradec-2-enoyl-CoA + H2O in the peroxisome. 3-hydroxyacyl-CoA dehydratase (3-hydroxytetradecanoyl-CoA), encoded by YALI0E15378g.
- (2R,3S)-3-isopropylmalate <-> 2-isopropylmaleic acid + H2O in the cytoplasm. 3-isopropylmalate dehydratase, encoded by YALI0B01364g.
- (2R,3S)-3-isopropylmalate + NAD -> (2S)-2-isopropyl-3-oxosuccinate(2-) + H+ + NADH in the cytoplasm. 3-isopropylmalate dehydrogenase, encoded by YALI0C00407g.
- (2S)-2-isopropyl-3-oxosuccinate(2-) + H+ -> 4-methyl-2-oxopentanoate + CO2 in the cytoplasm. 2-oxo-4-methyl-3-carboxypentanoate decarboxylation, encoded by YALI0D01265g.
- 4-(phosphonooxy)-L-threonine + H2O -> 4-hydroxy-L-threonine + phosphate in the cytoplasm. 4-hydroxy-L-threonine synthase, encoded by YALI0F23221g.
- 4-diphospho-1D-myo-inositol pentakisphosphate + H2O <-> 2 H+ + myo-inositol hexakisphosphate + phosphate in the cytoplasm. 4PP-IP5 depyrophosphorylation to IP6, encoded by YALI0B13464g or YALI0A04675g.
- ATP + H+ + myo-inositol hexakisphosphate -> 5-diphospho-1D-myo-inositol pentakisphosphate + ADP in the cytoplasm. 5-diphosphoinositol-1,2,3,4,6-pentakisphosphate synthase, encoded by YALI0F14025g.
- 5-diphospho-1D-myo-inositol pentakisphosphate + H2O -> 2 H+ + myo-inositol hexakisphosphate + phosphate in the cytoplasm. 5-diphosphoinositol-1,2,3,4,6-pentakisphosphate diphosphohydrolase, encoded by YALI0A04675g.
- 6-diphospho-1D-myo-inositol pentakisphosphate + H2O <-> 2 H+ + myo-inositol hexakisphosphate + phosphate in the cytoplasm. 6PP-IP5 depyrophosphorylation to IP6, encoded by YALI0B13464g or YALI0A04675g.
- 2 H+ + myo-inositol hexakisphosphate + phosphate <-> 5-diphospho-1D-myo-inositol pentakisphosphate + H2O in the cytoplasm. IP6 pyrophosphorylation to 5PP-IP5, encoded by YALI0F14025g.
- 5-diphospho-1D-myo-inositol pentakisphosphate + 2 H+ + phosphate <-> 4,5-bis(diphospho)-1D-myo-inositol tetrakisphosphate + H2O in the cytoplasm. 5PP-IP5 pyrophosphorylation to 4,5-PP2-IP4, encoded by YALI0B13464g.
- 4-diphospho-1D-myo-inositol pentakisphosphate + 2 H+ + phosphate <-> 4,5-bis(diphospho)-1D-myo-inositol tetrakisphosphate + H2O in the cytoplasm. 4PP-IP5 pyrophosphorylation to 4,5-PP2-IP4, encoded by YALI0F14025g.
- 5-diphospho-1D-myo-inositol pentakisphosphate + 2 H+ + phosphate <-> 5,6-bis(diphospho)-1D-myo-inositol tetrakisphosphate + H2O in the cytoplasm. 5PP-IP5 pyrophosphorylation to 5,6-PP2-IP4, encoded by YALI0B13464g.
- 6-diphospho-1D-myo-inositol pentakisphosphate + 2 H+ + phosphate <-> 5,6-bis(diphospho)-1D-myo-inositol tetrakisphosphate + H2O in the cytoplasm. 6PP-IP5 pyrophosphorylation to 5,6-PP2-IP4, encoded by YALI0F14025g.
- 5,6-bis(diphospho)-1D-myo-inositol tetrakisphosphate + 3 H2O -> 6 H+ + myo-inositol 1,3,4,5,6-pentakisphosphate + 3 phosphate in the cytoplasm. diphosphoinositol-1,3,4,6-tetrakisphosphate diphosphohydrolase, encoded by YALI0A04675g.